Linoleic acid metabolism in Bacillus cereus (strain AH187)
Subsystem of Path2Models BMID000000141172, a genome-scale metabolic model of Bacillus cereus (strain AH187). It holds 2 reactions and 3 genes.
The model assigns no subsystems; reactions are grouped by the KEGG pathway of their KEGG reaction, so a group may be only a fragment of its pathway. Arrows are two-way because the pipeline did not curate directions.

1. 12(13)-EpOME hydrolase (MNXR60367_i), EC 3.3.2.-
   H2O + (+)-vernolate <=> (9Z)-12,13-dihydroxyoctadeca-9-enoate  (intracellular)
   Genes: MetaCyc_GHXM_377_MONOMER

2. Linoleoyl-CoA,hydrogen-donor:oxygen oxidoreductase (MNXR60361_i), EC 1.14.19.-, 1.14.19.3
   2 H2O + gamma-linolenate + an oxidized electron acceptor <=> AH2 + linoleate + dioxygen  (intracellular)
   Genes: MetaCyc_GHXM_439_MONOMER or MetaCyc_GHXM_2984_MONOMER